Organism: Escherichia coli
Category: Metabolic

Summary:
Phospholipids are membrane components in E. coli. The major phospholipids of E. coli are phosphatidylethanolamine, phosphatidylglycerol and cardiolipin. All phospholipids contain sn-glycerol-3-phosphate esterified with fatty acids at the sn-1 and sn-2 positions. The reaction starts from a glycerone phosphate (dihydroxyacetone phosphate) produced in glycolysis. The glycerone phosphate is transformed to a sn-glycerol 3-phosphate (glycerol 3 phosphate) by NADPH driven glycerol-3-phosphate dehydrogenase. Sn-glycerol 3-phosphate is transformed to a 1-acyl-sn-glycerol 3-phosphate(1-oleyl-2-lyso-phosphatidate , 1-palmitoylglycerol 3-phosphate , 1-stearoyl-sn-glycerol 3-phosphate). This can be achieve by a sn-glycerol-3-phosphate 1-0-acyltransferase that interacts either with a long-chain acyl-CoA or with an acyl-[acp]. The 1-acyl-sn-glycerol 3-phosphate is transformed into a 1,2-diacyl-sn-glycerol 3-phosphate through a 1-acylglycerol-3-phosphate O-acyltransferase. This compound is then converted into a CPD-diacylglycerol through a CTP (phosphatidate cytididyltransferase. CPD-diacylglycerol can be transformed either to a L-1-phosphatidylserine or a L-1-phosphatidylglycerol-phosphate through a phosphatidylserine synthase or a phosphatidylglycerophosphate synthase respectively. The L-1-phosphatidylserine transforms into L-1-phosphatidylethanolamine through a phosphatidylserine decarboxylase, o the other hand L-1-phosphatidylglycerol-phosphate gets transformed into a L-1-phosphatidyl-glycerol through a phosphatidylglycerophosphatase. These 2 products combines produce a cardiolipin and a ethanolamine. The L-1 phosphatidyl-glycerol can also interact with cardiolipin synthase resulting in a glycerol and a cardiolipin.

References:
PMID 26443744

Pathway: Phospholipid Biosynthesis CL(12:0/14:1(9Z)/15:1(9Z)/25:1(11Z)) (PW758124)